Biotin metabolism - Rhizobium sp. N731
KEGG pathway rhx00780
Organism: Rhizobium sp. N731 (Prokaryotes > Bacteria > Alphaproteobacteria > Rhizobium)
Projected from a reference pathway through KEGG orthologs, so not all of it need apply to this organism.
Class: Metabolism > Metabolism of cofactors and vitamins

Pimeloyl-ACP biosynthesis, BioC-BioH pathway, malonyl-ACP => pimeloyl-ACP (module M00572, partly present)
1. Malonyl-[acyl-carrier protein] => Malonyl-[acp] methyl ester. Reaction R09543. No gene is listed for this step.
2. Malonyl-[acp] methyl ester => 3-Ketoglutaryl-[acp] methyl ester. Malonyl-[acp] methyl ester + Malonyl-[acyl-carrier protein] <=> 3-Ketoglutaryl-[acp] methyl ester + CO2 + Acyl-carrier protein (R10115, EC 2.3.1.179, 2.3.1.41). Catalysed by 3-oxoacyl-[acyl-carrier-protein] synthase I: fabB (AMK02_CH00110); 3-oxoacyl-[acyl-carrier-protein] synthase II: fabF-1 (AMK02_CH01501), fabF-2 (AMK02_CH02182), fabF-3 (AMK02_CH02549), AMK02_CH02550.
3. 3-Ketoglutaryl-[acp] methyl ester => 3-Hydroxyglutaryl-[acp] methyl ester. 3-Ketoglutaryl-[acp] methyl ester + NADPH + H+ <=> 3-Hydroxyglutaryl-[acp] methyl ester + NADP+ (R10116, EC 1.1.1.100). Catalysed by 3-oxoacyl-[acyl-carrier protein] reductase: AMK02_CH01094, AMK02_CH01350, nodG (AMK02_CH01499), AMK02_CH03435, AMK02_CH03986, AMK02_PD00373, AMK02_PE00210.
4. 3-Hydroxyglutaryl-[acp] methyl ester => Enoylglutaryl-[acp] methyl ester. 3-Hydroxyglutaryl-[acp] methyl ester <=> Enoylglutaryl-[acp] methyl ester + H2O (R10117, EC 4.2.1.59). Catalysed by 3-hydroxyacyl-[acyl-carrier-protein] dehydratase: fabZ-1 (AMK02_CH00244), fabZ-2 (AMK02_CH01992), AMK02_CH02551.
5. Enoylglutaryl-[acp] methyl ester => Glutaryl-[acp] methyl ester. Enoylglutaryl-[acp] methyl ester + NADPH + H+ <=> Glutaryl-[acp] methyl ester + NADP+ (R10118, EC 1.3.1.10). Catalysed by enoyl-[acyl-carrier protein] reductase I: fabI-1 (AMK02_CH00111), fabI-2 (AMK02_CH00981).
6. Glutaryl-[acp] methyl ester => 3-Ketopimeloyl-[acp] methyl ester. Glutaryl-[acp] methyl ester + Malonyl-[acyl-carrier protein] <=> 3-Ketopimeloyl-[acp] methyl ester + CO2 + Acyl-carrier protein (R10119, EC 2.3.1.179, 2.3.1.41). Catalysed by 3-oxoacyl-[acyl-carrier-protein] synthase I: fabB; 3-oxoacyl-[acyl-carrier-protein] synthase II: fabF-1, fabF-2, fabF-3, AMK02_CH02550.
7. 3-Ketopimeloyl-[acp] methyl ester => 3-Hydroxypimeloyl-[acp] methyl ester. 3-Ketopimeloyl-[acp] methyl ester + NADPH + H+ <=> 3-Hydroxypimeloyl-[acp] methyl ester + NADP+ (R10120, EC 1.1.1.100). Catalysed by 3-oxoacyl-[acyl-carrier protein] reductase: AMK02_CH01094, AMK02_CH01350, nodG, AMK02_CH03435, AMK02_CH03986, AMK02_PD00373, AMK02_PE00210.
8. 3-Hydroxypimeloyl-[acp] methyl ester => Enoylpimeloyl-[acp] methyl ester. 3-Hydroxypimeloyl-[acp] methyl ester <=> Enoylpimeloyl-[acp] methyl ester + H2O (R10121, EC 4.2.1.59). Catalysed by 3-hydroxyacyl-[acyl-carrier-protein] dehydratase: fabZ-1, fabZ-2, AMK02_CH02551.
9. Enoylpimeloyl-[acp] methyl ester => Pimeloyl-[acyl-carrier protein] methyl ester. Enoylpimeloyl-[acp] methyl ester + NADPH + H+ <=> Pimeloyl-[acyl-carrier protein] methyl ester + NADP+ (R10122, EC 1.3.1.10). Catalysed by enoyl-[acyl-carrier protein] reductase I: fabI-1, fabI-2.
10. Pimeloyl-[acyl-carrier protein] methyl ester => Pimeloyl-[acyl-carrier protein]. Reaction R09725. No gene is listed for this step.

Further reactions
  Biotin => Biotinyl-5'-AMP. ATP + Biotin <=> Diphosphate + Biotinyl-5'-AMP (R01074, EC 6.3.4.15). Catalysed by BirA family transcriptional regulator, biotin operon repressor / biotin---[acetyl-CoA-carboxylase] ligase: birA (AMK02_CH01656).
  Biotinyl-5'-AMP => Holo-[carboxylase]. Biotinyl-5'-AMP + Apo-[carboxylase] <=> AMP + Holo-[carboxylase] (R05145, EC 6.3.4.15). Catalysed by BirA family transcriptional regulator, biotin operon repressor / biotin---[acetyl-CoA-carboxylase] ligase: birA.
